bile acids 3-O-epimerization in an organism or community that the file does not name
Subsystem of Rectum.out.p_ctg.gfa.seq.fa.len.circular.fa.047 (ParkinsonLab/ChickenGIT_modeling), a genome-scale metabolic model of an organism or community that the file does not name. It holds 4 reactions and 1 gene.

1. 3alpha-Hydroxy-5beta-cholanate:NAD+ oxidoreductase (rxn02890_c0), EC 1.1.1.52
   NAD + Lithocholate ⇌ H+ + NADH + 3-Oxo-5beta-cholanate  (cytosol)
   Genes: Rectum_out_p_ctg_gfa_seq_fa_len_circular_72621_73349

2. 3,7,12-trioxo-5beta-cholanate dehydrogenase (rxn21854_c0), EC 1.1.1.52
   NAD + Cholate ⇌ H+ + NADH + (5beta,7alpha,12alpha)-7,12-dihydroxy-3-oxocholan-24-oate  (cytosol)
   Genes: Rectum_out_p_ctg_gfa_seq_fa_len_circular_72621_73349

3. 3alpha-hydroxycholanate dehydrogenase (NAD+) utilizing DCA (rxn45097_c0), EC 1.1.1.52
   NAD + Deoxycholate ⇌ H+ + NADH + (5beta,12alpha)-12-hydroxy-3-oxocholan-24-oate  (cytosol)
   Genes: Rectum_out_p_ctg_gfa_seq_fa_len_circular_72621_73349

4. 3-alpha hydroxysteroid dehydrogenase, NAD+ dependent (rxn90075_c0), EC 1.1.1.52
   NAD [cytosol] + Cholate [extracellular space] ⇌ H+ [cytosol] + NADH [cytosol] + (5beta,7alpha,12alpha)-7,12-dihydroxy-3-oxocholan-24-oate [extracellular space]
   Genes: Rectum_out_p_ctg_gfa_seq_fa_len_circular_72621_73349